Pathway: Biosynthesis of cofactors - Chlamydophila parapsittaci
KEGG pathway cpaa01240
Organism: Chlamydophila parapsittaci (Prokaryotes > Bacteria > Chlamydiota > Chlamydia)
Derived from the reference map by orthology, which does not show that the pathway is active here.
Only part of this genome's gene assignments is listed here.
Class: Pathway map

[Biotin biosynthesis, pimeloyl-ACP/CoA => biotin (module M00123, complete in this genome)]
1. Pimeloyl-[acyl-carrier protein] => 8-Amino-7-oxononanoate. Pimeloyl-[acyl-carrier protein] + L-Alanine <=> 8-Amino-7-oxononanoate + Acyl-carrier protein + CO2 (R10124, EC 2.3.1.47). Catalysed by 8-amino-7-oxononanoate synthase: FI836_01170.
2. New starting compound: Pimeloyl-CoA => 8-Amino-7-oxononanoate. Pimeloyl-CoA + L-Alanine <=> 8-Amino-7-oxononanoate + CoA + CO2 (R03210, EC 2.3.1.47). Catalysed by 8-amino-7-oxononanoate synthase: FI836_01170.
3. 8-Amino-7-oxononanoate => 7,8-Diaminononanoate. S-Adenosyl-L-methionine + 8-Amino-7-oxononanoate <=> S-Adenosyl-4-methylthio-2-oxobutanoate + 7,8-Diaminononanoate (R03231, EC 2.6.1.62). Catalysed by adenosylmethionine---8-amino-7-oxononanoate aminotransferase: bioA (FI836_01180).
4. 7,8-Diaminononanoate => Dethiobiotin. ATP + 7,8-Diaminononanoate + CO2 <=> ADP + Orthophosphate + Dethiobiotin (R03182, EC 6.3.3.3). Catalysed by dethiobiotin synthetase: bioD (FI836_01175).
5. Dethiobiotin => Biotin. Dethiobiotin + Sulfur donor + 2 S-Adenosyl-L-methionine + 2 e- + 2 H+ <=> Biotin + 2 L-Methionine + 2 5'-Deoxyadenosine (R01078, EC 2.8.1.6). Catalysed by biotin synthase: bioB (FI836_01165).

[Tetrahydrofolate biosynthesis, mediated by ribA and trpF, GTP => THF (module M00840, partly present)]
1. GTP => 2,5-Diamino-6-(5-phospho-D-ribosylamino)pyrimidin-4(3H)-one. GTP + 4 H2O <=> Formate + 2,5-Diamino-6-(5-phospho-D-ribosylamino)pyrimidin-4(3H)-one + 2 Orthophosphate (R00425, EC 3.5.4.25). Catalysed by 3,4-dihydroxy 2-butanone 4-phosphate synthase / GTP cyclohydrolase II: FI836_02080.
2. 2,5-Diamino-6-(5-phospho-D-ribosylamino)pyrimidin-4(3H)-one => Dihydroneopterin phosphate. Reaction R11072.
3. Dihydroneopterin phosphate => 7,8-Dihydroneopterin. Reaction R04621.
4. 7,8-Dihydroneopterin => 6-(Hydroxymethyl)-7,8-dihydropterin. 7,8-Dihydroneopterin <=> Glycolaldehyde + 6-(Hydroxymethyl)-7,8-dihydropterin (R03504, EC 4.1.2.25). Catalysed by 7,8-dihydroneopterin aldolase/epimerase/oxygenase: folB (FI836_02625).
5. 6-(Hydroxymethyl)-7,8-dihydropterin => 6-Hydroxymethyl-7,8-dihydropterin diphosphate. ATP + 6-(Hydroxymethyl)-7,8-dihydropterin <=> AMP + 6-Hydroxymethyl-7,8-dihydropterin diphosphate (R03503, EC 2.7.6.3). Catalysed by 2-amino-4-hydroxy-6-hydroxymethyldihydropteridine diphosphokinase / dihydropteroate synthase: folP (FI836_02620).
6. From the product of step 4: 6-(Hydroxymethyl)-7,8-dihydropterin => Dihydropteroate. 6-(Hydroxymethyl)-7,8-dihydropterin + 4-Aminobenzoate <=> Dihydropteroate + H2O (R03066, EC 2.5.1.15). Catalysed by 2-amino-4-hydroxy-6-hydroxymethyldihydropteridine diphosphokinase / dihydropteroate synthase: folP.
7. From the product of step 5: 6-Hydroxymethyl-7,8-dihydropterin diphosphate => Dihydropteroate. 6-Hydroxymethyl-7,8-dihydropterin diphosphate + 4-Aminobenzoate <=> Diphosphate + Dihydropteroate (R03067, EC 2.5.1.15). Catalysed by 2-amino-4-hydroxy-6-hydroxymethyldihydropteridine diphosphokinase / dihydropteroate synthase: folP.
8. Dihydropteroate => Dihydrofolate. ATP + Dihydropteroate + L-Glutamate <=> ADP + Orthophosphate + Dihydrofolate (R02237, EC 6.3.2.12, 6.3.2.17). Catalysed by dihydrofolate synthase / folylpolyglutamate synthase: FI836_02610.
9. Dihydrofolate <=> Tetrahydrofolate. Tetrahydrofolate + NAD+ <=> Dihydrofolate + NADH + H+ (R00936, EC 1.5.1.3). Catalysed by dihydrofolate reductase: FI836_02615. Alternatively: Tetrahydrofolate + NADP+ <=> Dihydrofolate + NADPH + H+ (R00939, EC 1.5.1.3). Catalysed by dihydrofolate reductase: FI836_02615.

[Lipoic acid biosynthesis, plants and bacteria, octanoyl-ACP => dihydrolipoyl-E2/H (module M00881, partly present)]
1. Octanoyl-[acp] => [Lipoyl-carrier protein E2]-N6-octanoyl-L-lysine. Reaction R12427.
2. [Lipoyl-carrier protein E2]-N6-octanoyl-L-lysine => Enzyme N6-(dihydrolipoyl)lysine. [Lipoyl-carrier protein E2]-N6-octanoyl-L-lysine + [Fe-S] cluster scaffold protein carrying a [4Fe-4S]2+ cluster + 2 S-Adenosyl-L-methionine + 2 Reduced [2Fe-2S] ferredoxin + 8 H+ <=> Enzyme N6-(dihydrolipoyl)lysine + [Fe-S] cluster scaffold protein + 2 Hydrogen sulfide + 4 Fe2+ + 2 L-Methionine + 2 5'-Deoxyadenosine + 2 Oxidized [2Fe-2S] ferredoxin (R12423, EC 2.8.1.8). Catalysed by lipoyl synthase: lipA (FI836_02285).
3. From the substrate of step 1: Octanoyl-[acp] => [Glycine cleavage system H]-N6-octanoyl-L-lysine. Reaction R12428.
4. [Glycine cleavage system H]-N6-octanoyl-L-lysine => Dihydrolipoylprotein. [Glycine cleavage system H]-N6-octanoyl-L-lysine + [Fe-S] cluster scaffold protein carrying a [4Fe-4S]2+ cluster + 2 S-Adenosyl-L-methionine + 2 Reduced [2Fe-2S] ferredoxin + 8 H+ <=> Dihydrolipoylprotein + [Fe-S] cluster scaffold protein + 2 Hydrogen sulfide + 4 Fe2+ + 2 L-Methionine + 2 5'-Deoxyadenosine + 2 Oxidized [2Fe-2S] ferredoxin (R12424, EC 2.8.1.8). Catalysed by lipoyl synthase: lipA.

[Further reactions]
- 5-Aminolevulinate => Porphobilinogen. 2 5-Aminolevulinate <=> Porphobilinogen + 2 H2O (R00036, EC 4.2.1.24). Catalysed by porphobilinogen synthase: hemB (FI836_02690).
- Coproporphyrinogen III => Protoporphyrinogen IX. Coproporphyrinogen III + 2 S-Adenosyl-L-methionine <=> Protoporphyrinogen IX + 2 CO2 + 2 L-Methionine + 2 5'-Deoxyadenosine (R06895, EC 1.3.98.3). Catalysed by oxygen-independent coproporphyrinogen III oxidase: hemN (FI836_01980).
- Malonyl-[acp] methyl ester => 3-Ketoglutaryl-[acp] methyl ester. Malonyl-[acp] methyl ester + Malonyl-[acyl-carrier protein] <=> 3-Ketoglutaryl-[acp] methyl ester + CO2 + Acyl-carrier protein (R10115, EC 2.3.1.179). Catalysed by 3-oxoacyl-[acyl-carrier-protein] synthase II: fabF (FI836_01845).
- 3-Hydroxyglutaryl-[acp] methyl ester => Enoylglutaryl-[acp] methyl ester. 3-Hydroxyglutaryl-[acp] methyl ester <=> Enoylglutaryl-[acp] methyl ester + H2O (R10117, EC 4.2.1.59). Catalysed by 3-hydroxyacyl-[acyl-carrier-protein] dehydratase: fabZ (FI836_03160).
- Glutaryl-[acp] methyl ester => 3-Ketopimeloyl-[acp] methyl ester. Glutaryl-[acp] methyl ester + Malonyl-[acyl-carrier protein] <=> 3-Ketopimeloyl-[acp] methyl ester + CO2 + Acyl-carrier protein (R10119, EC 2.3.1.179). Catalysed by 3-oxoacyl-[acyl-carrier-protein] synthase II: fabF.
- 3-Hydroxypimeloyl-[acp] methyl ester => Enoylpimeloyl-[acp] methyl ester. 3-Hydroxypimeloyl-[acp] methyl ester <=> Enoylpimeloyl-[acp] methyl ester + H2O (R10121, EC 4.2.1.59). Catalysed by 3-hydroxyacyl-[acyl-carrier-protein] dehydratase: fabZ.
- 2,5-Diamino-6-(5-phospho-D-ribosylamino)pyrimidin-4(3H)-one => 5-Amino-6-(5'-phosphoribosylamino)uracil. 2,5-Diamino-6-(5-phospho-D-ribosylamino)pyrimidin-4(3H)-one + H2O <=> 5-Amino-6-(5'-phosphoribosylamino)uracil + Ammonia (R03459, EC 3.5.4.26). Catalysed by diaminohydroxyphosphoribosylaminopyrimidine deaminase / 5-amino-6-(5-phosphoribosylamino)uracil reductase: ribD (FI836_02085).
- 5-Amino-6-(5'-phosphoribosylamino)uracil => 5-Amino-6-(5'-phospho-D-ribitylamino)uracil. 5-Amino-6-(5'-phospho-D-ribitylamino)uracil + NADP+ <=> 5-Amino-6-(5'-phosphoribosylamino)uracil + NADPH + H+ (R03458, EC 1.1.1.193). Catalysed by diaminohydroxyphosphoribosylaminopyrimidine deaminase / 5-amino-6-(5-phosphoribosylamino)uracil reductase: ribD.
- D-Ribulose 5-phosphate => L-3,4-Dihydroxybutan-2-one 4-phosphate. D-Ribulose 5-phosphate <=> L-3,4-Dihydroxybutan-2-one 4-phosphate + Formate (R07281, EC 4.1.99.12). Catalysed by 3,4-dihydroxy 2-butanone 4-phosphate synthase / GTP cyclohydrolase II: FI836_02080.
- 4-Amino-5-hydroxymethyl-2-methylpyrimidine diphosphate + 2-(2-Carboxy-4-methylthiazol-5-yl)ethyl phosphate => Thiamin monophosphate. 4-Amino-5-hydroxymethyl-2-methylpyrimidine diphosphate + 2-(2-Carboxy-4-methylthiazol-5-yl)ethyl phosphate <=> Thiamin monophosphate + Diphosphate + CO2 (R10712, EC 2.5.1.3). Catalysed by thiamine-phosphate pyrophosphorylase: thiE (FI836_03765).
- Demethylmenaquinol => Menaquinol. Demethylmenaquinol + S-Adenosyl-L-methionine <=> Menaquinol + S-Adenosyl-L-homocysteine (R09736, EC 2.1.1.163). Catalysed by demethylmenaquinone methyltransferase / 2-methoxy-6-polyprenyl-1,4-benzoquinol methylase: ubiE (FI836_03895).
- 2-Methoxy-6-all-trans-polyprenyl-1,4-benzoquinol => 5-Methoxy-2-methyl-3-(all-trans-polyprenyl)benzene-1,4-diol. S-Adenosyl-L-methionine + 2-Methoxy-6-all-trans-polyprenyl-1,4-benzoquinol <=> S-Adenosyl-L-homocysteine + 5-Methoxy-2-methyl-3-(all-trans-polyprenyl)benzene-1,4-diol (R09737, EC 2.1.1.201). Catalysed by demethylmenaquinone methyltransferase / 2-methoxy-6-polyprenyl-1,4-benzoquinol methylase: ubiE.
- 8-Amino-7-(carboxyamino)nonanoate => Dethiobiotin. 8-Amino-7-(carboxyamino)nonanoate + ATP <=> Dethiobiotin + ADP + Orthophosphate (R12934, EC 6.3.3.3). Catalysed by dethiobiotin synthetase: bioD.
- 5,10-Methylenetetrahydrofolate <=> 5,10-Methenyltetrahydrofolate. 5,10-Methylenetetrahydrofolate + NADP+ <=> 5,10-Methenyltetrahydrofolate + NADPH (R01220, EC 1.5.1.5). Catalysed by methylenetetrahydrofolate dehydrogenase (NADP+) / methenyltetrahydrofolate cyclohydrolase: folD (FI836_04995).
- 5,10-Methenyltetrahydrofolate <=> 10-Formyltetrahydrofolate. 5,10-Methenyltetrahydrofolate + H2O <=> 10-Formyltetrahydrofolate + H+ (R01655, EC 3.5.4.9). Catalysed by methylenetetrahydrofolate dehydrogenase (NADP+) / methenyltetrahydrofolate cyclohydrolase: folD.
- 4-Methyl-5-(2-phosphooxyethyl)thiazole + 4-Amino-5-hydroxymethyl-2-methylpyrimidine diphosphate => Thiamin monophosphate. 4-Amino-5-hydroxymethyl-2-methylpyrimidine diphosphate + 4-Methyl-5-(2-phosphooxyethyl)thiazole <=> Diphosphate + Thiamin monophosphate (R03223, EC 2.5.1.3). Catalysed by thiamine-phosphate pyrophosphorylase: thiE.
- Dihydrofolate <=> Folate. Dihydrofolate + NAD+ <=> Folate + NADH + H+ (R02235, EC 1.5.1.3). Catalysed by dihydrofolate reductase: FI836_02615.
- Folate => Tetrahydrofolate. Tetrahydrofolate + 2 NAD+ <=> Folate + 2 NADH + 2 H+ (R00937, EC 1.5.1.3). Catalysed by dihydrofolate reductase: FI836_02615.
- Tetrahydrofolate <=> THF-L-glutamate. ATP + Tetrahydrofolate + L-Glutamate <=> ADP + Orthophosphate + THF-L-glutamate (R00942, EC 6.3.2.17). Catalysed by dihydrofolate synthase / folylpolyglutamate synthase: FI836_02610.
- Folate => Tetrahydrofolate. Tetrahydrofolate + 2 NADP+ <=> Folate + 2 NADPH + 2 H+ (R00940, EC 1.5.1.3). Catalysed by dihydrofolate reductase: FI836_02615.
- Dihydrofolate <=> Folate. Dihydrofolate + NADP+ <=> Folate + NADPH + H+ (R02236, EC 1.5.1.3). Catalysed by dihydrofolate reductase: FI836_02615.
- 5-(2-Hydroxyethyl)-4-methylthiazole => 4-Methyl-5-(2-phosphooxyethyl)thiazole. ATP + 5-(2-Hydroxyethyl)-4-methylthiazole <=> ADP + 4-Methyl-5-(2-phosphooxyethyl)thiazole (R04448, EC 2.7.1.50). Catalysed by hydroxyethylthiazole kinase: thiM (FI836_03770).
- Enzyme N6-(dihydrolipoyl)lysine <=> Enzyme N6-(lipoyl)lysine. Enzyme N6-(dihydrolipoyl)lysine + NAD+ <=> Enzyme N6-(lipoyl)lysine + NADH + H+ (R07618, EC 1.8.1.4). Catalysed by dihydrolipoyl dehydrogenase: lpdA (FI836_02280).
- Octanoic acid => [Lipoyl-carrier protein E2]-N6-octanoyl-L-lysine. ATP + Octanoic acid + Lipoyl-carrier protein E2 <=> [Lipoyl-carrier protein E2]-N6-octanoyl-L-lysine + AMP + Diphosphate (R12429, EC 6.3.1.20). Catalysed by lipoate---protein ligase: FI836_03330, FI836_04515.
- 7,8-Dihydrobiopterin => Tetrahydrobiopterin. Tetrahydrobiopterin + NADP+ <=> 7,8-Dihydrobiopterin + NADPH + H+ (R11765, EC 1.5.1.3). Catalysed by dihydrofolate reductase: FI836_02615.
- THF-polyglutamate <=> THF-polyglutamate. ATP + THF-polyglutamate(n) + L-Glutamate <=> ADP + Orthophosphate + THF-polyglutamate(n+1) (R04241, EC 6.3.2.17). Catalysed by dihydrofolate synthase / folylpolyglutamate synthase: FI836_02610.

[Modules complete in this genome]
- Heme biosynthesis, plants and bacteria, glutamate => heme (M00121)
- Biotin biosynthesis, pimeloyl-ACP/CoA => biotin (M00123)
